Transport in an organism or community that the file does not name (part 2 of 2)
Subsystem of SRR9220107.asm1 (Gibbons-Lab/2021_microbiome_course_data), a genome-scale metabolic model of an organism or community that the file does not name. It holds 221 reactions and 260 genes.
The model file names no subsystems; reactions are grouped by the subsystem or pathway that their identifiers have in BiGG, VMH, KEGG or MetaCyc, so a group may be only a fragment of its pathway.

114. Tripeptide transport (LYSGLUGLYtr)
   ATP [cytosol] + H2O [cytosol] + Lysine-glutamine-glycine tripeptide [extracellular space] => ADP [cytosol] + H+ [cytosol] + Lysine-glutamine-glycine tripeptide [cytosol] + Phosphate [cytosol]
   Genes: k141_214_61

115. L lysine transport out via proton antiport reversible (LYSt3r)
   H+ [extracellular space] + L-Lysine [cytosol] => H+ [cytosol] + L-Lysine [extracellular space]
   Genes: k141_57_1 or k141_60_56

116. MALTHPabc
   ATP [cytosol] + H2O [cytosol] + Maltoheptaose [extracellular space] => ADP [cytosol] + H+ [cytosol] + Maltoheptaose [cytosol] + Phosphate [cytosol]
   Genes: k141_224_8 and k141_249_64

117. Maltohexaose transport via ABC system (MALTHXabc)
   ATP [cytosol] + H2O [cytosol] + Maltohexaose [extracellular space] => ADP [cytosol] + H+ [cytosol] + Maltohexaose [cytosol] + Phosphate [cytosol]
   Genes: k141_224_8 and k141_224_9 and k141_249_64

118. Maltotriose transport via ABC system (MALTTRabc), EC 3.6.3
   ATP [cytosol] + H2O [cytosol] + Maltotriose [extracellular space] => ADP [cytosol] + H+ [cytosol] + Maltotriose [cytosol] + Phosphate [cytosol]
   Genes: (k141_224_10 and k141_224_8) or (k141_224_10 and k141_224_8 and k141_224_9) or (k141_224_8 and k141_224_9 and k141_249_64)

119. Maltose transport via ABC system (MALTabc), EC 3.6.3.19
   ATP [cytosol] + H2O [cytosol] + Maltose [extracellular space] => ADP [cytosol] + H+ [cytosol] + Maltose [cytosol] + Phosphate [cytosol]
   Genes: k141_152_109 or k141_224_8 or k141_249_64 or (k141_152_109 and k141_224_9) or (k141_224_10 and k141_224_8) or (k141_224_8 and k141_224_9) or (k141_224_8 and k141_249_64) or (k141_152_108 and k141_152_110 and k141_224_8) or (k141_224_10 and k141_224_8 and k141_224_9)

120. Maltose transport via PEP:Pyr PTS (MALTpts)
   Maltose [extracellular space] + Phosphoenolpyruvate [cytosol] => Maltose 6'-phosphate [cytosol] + Pyruvate [cytosol]
   Genes: (k141_229_40 and k141_253_36) or (k141_253_35 and k141_256_59) or (k141_200_43 and k141_214_75 and k141_253_36)

121. L malate reversible transport via proton symport (MALt2r)
   H+ [extracellular space] + L-Malate [extracellular space] => H+ [cytosol] + L-Malate [cytosol]
   Genes: k141_262_8 or k141_38_63 or k141_48_10

122. Namalate symporter (MALt4)
   L-Malate [extracellular space] + Sodium [extracellular space] => L-Malate [cytosol] + Sodium [cytosol]
   Genes: k141_48_10

123. Na+/malate symporter (MALt5)
   L-Malate [extracellular space] + Sodium [extracellular space] => L-Malate [periplasm] + Sodium [periplasm]
   Genes: k141_119_22

124. D-mannose transport via PEP:Pyr PTS (MANpts)
   D-Mannose [extracellular space] + Phosphoenolpyruvate [cytosol] => D-Mannose 6-phosphate [cytosol] + Pyruvate [cytosol]
   Genes: (k141_11_37 and k141_92_38) or (k141_185_23 and k141_253_36) or (k141_212_3 and k141_5_55) or (k141_253_36 and k141_48_124) or (k141_253_36 and k141_48_125) or (k141_253_36 and k141_48_126) or (k141_48_126 and k141_92_36) or (k141_117_11 and k141_52_19 and k141_5_55) or (k141_11_37 and k141_11_38 and k141_11_39) or (k141_185_23 and k141_200_43 and k141_253_36) or (k141_11_38 and k141_11_39 and k141_35_2 and k141_92_35) or (k141_35_3 and k141_48_124 and k141_48_126 and k141_92_36)

125. Melibiose transport via ABC system (import) (MELIBabc)
   ATP [cytosol] + H2O [cytosol] + Melibiose [extracellular space] => ADP [cytosol] + H+ [cytosol] + Melibiose [cytosol] + Phosphate [cytosol]
   Genes: k141_224_10 and k141_224_8 and k141_224_9

126. D-methionine transport via ABC system (METDabc)
   ATP [cytosol] + H2O [cytosol] + D-Methionine [extracellular space] => ADP [cytosol] + H+ [cytosol] + D-Methionine [cytosol] + Phosphate [cytosol]
   Genes: (k141_86_14 and k141_86_15) or (k141_229_6 and k141_86_14 and k141_86_15) or (k141_252_14 and k141_252_15 and k141_99_122) or (k141_86_13 and k141_86_14 and k141_86_15)

127. L-Methionine S-oxide transport via ABC system (METSOX1abc)
   ATP [cytosol] + H2O [cytosol] + L-Methionine Sulfoxide [extracellular space] => ADP [cytosol] + H+ [cytosol] + L-Methionine Sulfoxide [cytosol] + Phosphate [cytosol]
   Genes: k141_86_14 or (k141_86_13 and k141_86_14)

128. L-Methionine R-oxide transport via ABC system (METSOX2abc)
   ATP [cytosol] + H2O [cytosol] + L-methionine-R-sulfoxide [extracellular space] => ADP [cytosol] + H+ [cytosol] + L-methionine-R-sulfoxide [cytosol] + Phosphate [cytosol]
   Genes: k141_86_14 or (k141_86_13 and k141_86_14)

129. L methionine R oxide transport via ABC system (METSRabc)
   ATP [cytosol] + H2O [cytosol] + L methionine R oxide [extracellular space] => ADP [cytosol] + H+ [cytosol] + L methionine R oxide [cytosol] + Phosphate [cytosol]
   Genes: (k141_252_14 and k141_252_15 and k141_99_122) or (k141_86_13 and k141_86_14 and k141_86_15)

130. L methionine S oxide transport via ABC system (METSabc)
   ATP [cytosol] + H2O [cytosol] + L Methionine S oxide [extracellular space] => ADP [cytosol] + H+ [cytosol] + L Methionine S oxide [cytosol] + Phosphate [cytosol]
   Genes: (k141_252_14 and k141_252_15 and k141_99_122) or (k141_86_13 and k141_86_14 and k141_86_15)

131. L-methionine transport via ABC system (METabc)
   ATP [cytosol] + H2O [cytosol] + L-Methionine [extracellular space] => ADP [cytosol] + H+ [cytosol] + L-Methionine [cytosol] + Phosphate [cytosol]
   Genes: k141_119_60 or k141_200_176 or k141_252_14 or k141_252_15 or k141_86_14 or (k141_86_13 and k141_86_14) or (k141_86_14 and k141_86_15) or (k141_229_6 and k141_86_14 and k141_86_15) or (k141_252_14 and k141_252_15 and k141_99_122) or (k141_86_13 and k141_86_14 and k141_86_15)

132. Mannitol transport via PEP:Pyr PTS (MNLpts)
   D-Mannitol [extracellular space] + Phosphoenolpyruvate [cytosol] => D-Mannitol 1-phosphate [cytosol] + Pyruvate [cytosol]
   Genes: (k141_152_164 and k141_225_5) or (k141_225_5 and k141_253_36) or (k141_152_164 and k141_225_5 and k141_253_36 and k141_259_2)

133. Methanesulfonate transport via ABC system (MSO3abc)
   ATP [cytosol] + H2O [cytosol] + Methanesulfonate [extracellular space] => ADP [cytosol] + H+ [cytosol] + Methanesulfonate [cytosol] + Phosphate [cytosol]
   Genes: k141_12_26 and k141_226_21

134. NADH: quinone oxidoreductas, NQR-type (NADHNQR)
   4 H+ [cytosol] + Sodium [cytosol] + Nicotinamide adenine dinucleotide - reduced [cytosol] + Ubiquinone-8 [cytosol] => 3 H+ [periplasm] + Sodium [periplasm] + Nicotinamide adenine dinucleotide [cytosol] + Ubiquinol-8 [cytosol]
   Genes: k141_214_64

135. Sodium proton antiporter (H:NA is 2) (NAt3_2)
   2 H+ [extracellular space] + Sodium [cytosol] => 2 H+ [cytosol] + Sodium [extracellular space]
   Genes: k141_152_13 or k141_99_90 or (k141_152_13 and k141_99_118)

136. Nitrate transport in via proton symport (NO3t2)
   H+ [extracellular space] + Nitrate [extracellular space] => H+ [cytosol] + Nitrate [cytosol]
   Genes: k141_118_35 or k141_59_12

137. Octadecanoate transport via proton symport (OCDCAt2pp)
   H+ [periplasm] + Octadecanoate (n-C18:0) [periplasm] => H+ [cytosol] + Octadecanoate (n-C18:0) [cytosol]
   Genes: k141_134_14

138. Octadecenoate transport via proton symport (OCDCEAt2pp)
   H+ [periplasm] + Octadecenoate (n-C18:1) [periplasm] => H+ [cytosol] + Octadecenoate (n-C18:1) [cytosol]
   Genes: k141_134_14

139. L phenylalanine reversible transport via proton symport (PHEt2r)
   H+ [extracellular space] + L-Phenylalanine [extracellular space] => H+ [cytosol] + L-Phenylalanine [cytosol]
   Genes: k141_19_12 or k141_267_2

140. Phosphate transport via ABC system (PIabc), EC 3.6.3.27
   ATP [cytosol] + H2O [cytosol] + Phosphate [extracellular space] => ADP [cytosol] + H+ [cytosol] + 2 Phosphate [cytosol]
   Genes: k141_115_2 or k141_152_85 or k141_199_24 or k141_199_25 or k141_199_26 or (k141_119_61 and k141_199_26) or (k141_199_24 and k141_199_26) or (k141_199_25 and k141_199_26) or (k141_152_85 and k141_152_86 and k141_199_26) or (k141_152_86 and k141_199_24 and k141_199_26) or (k141_199_24 and k141_199_25 and k141_199_26)

141. Phosphate transport in/out via three Na+ symporter (PIt7)
   3 Sodium [extracellular space] + Phosphate [extracellular space] => 3 Sodium [cytosol] + Phosphate [cytosol]
   Genes: k141_157_2

142. Diphosphate transport in via ABC system (PPIabc)
   ATP [cytosol] + H2O [cytosol] + Diphosphate [extracellular space] => ADP [cytosol] + H+ [cytosol] + Phosphate [cytosol] + Diphosphate [cytosol]
   Genes: k141_152_85 and k141_152_86 and k141_199_26

143. Diphosphate transporter, (PPItex)
   H+ [extracellular space] + Diphosphate [extracellular space] => H+ [cytosol] + Diphosphate [cytosol]
   Genes: k141_115_2

144. Tripeptide Opp3 transport (PROHISGLUtr)
   ATP [cytosol] + H2O [cytosol] + Proline-histidine-glutamine tripeptide [extracellular space] => ADP [cytosol] + H+ [cytosol] + Phosphate [cytosol] + Proline-histidine-glutamine tripeptide [cytosol]
   Genes: k141_119_83 and k141_79_10 and k141_79_7 and k141_79_8 and k141_79_9

145. L-proline transport via ABC system (PROabc)
   ATP [cytosol] + H2O [cytosol] + L-Proline [extracellular space] => ADP [cytosol] + H+ [cytosol] + Phosphate [cytosol] + L-Proline [cytosol]
   Genes: k141_119_60 or k141_170_10 or k141_200_176 or k141_234_18 or k141_252_14 or k141_252_15 or (k141_170_10 and k141_170_11) or (k141_54_22 and k141_54_23)

146. Putrescine transport via ABC system (PTRCabc), EC 3.6.3.31
   ATP [cytosol] + H2O [cytosol] + Putrescine [extracellular space] => ADP [cytosol] + H+ [cytosol] + Phosphate [cytosol] + Putrescine [cytosol]
   Genes: k141_119_111 or k141_169_30 or k141_200_18 or (k141_200_18 and k141_200_20 and k141_200_21) or (k141_119_110 and k141_200_18 and k141_200_19 and k141_200_20) or (k141_119_111 and k141_119_112 and k141_119_113 and k141_200_21) or (k141_119_112 and k141_200_18 and k141_200_20 and k141_200_21)

147. Agmatine/putrescine antiporter (periplasm) (AGMPTRCtpp)
   Agmatine [periplasm] + Putrescine [cytosol] <=> Agmatine [cytosol] + Putrescine [periplasm]
   Genes: k141_144_6

148. Riboflavin transport in via proton symport (RIBFLVt2)
   H+ [extracellular space] + Riboflavin C17H20N4O6 [extracellular space] => H+ [cytosol] + Riboflavin C17H20N4O6 [cytosol]
   Genes: k141_210_9

149. L-rhamnose transport (ATP-dependent) (RMNabc)
   ATP [cytosol] + H2O [cytosol] + L-Rhamnose [extracellular space] => ADP [cytosol] + H+ [cytosol] + Phosphate [cytosol] + L-Rhamnose [cytosol]
   Genes: k141_211_7 and k141_211_8 and k141_79_8

150. Salicin transport via PEP:Pyr PTS (SALCpts)
   Phosphoenolpyruvate [cytosol] + Salicin [extracellular space] => Pyruvate [cytosol] + Salicin 6-phosphate [cytosol]
   Genes: k141_253_36 or (k141_253_36 and k141_54_54)

151. SALCt
   Salicylate [extracellular space] <=> Salicylate [cytosol]

152. Tripeptide transport (SERGLUGLNtr)
   ATP [cytosol] + H2O [cytosol] + Serine-glutamine-glycine tripeptide [extracellular space] => ADP [cytosol] + H+ [cytosol] + Phosphate [cytosol] + Serine-glutamine-glycine tripeptide [cytosol]
   Genes: k141_214_61 or (k141_119_83 and k141_79_10 and k141_79_7 and k141_79_8 and k141_79_9)

153. L-serine transport via ABC system (periplasm) (SERabcpp)
   ATP [cytosol] + H2O [cytosol] + L-Serine [periplasm] => ADP [cytosol] + H+ [cytosol] + Phosphate [cytosol] + L-Serine [cytosol]
   Genes: k141_152_113 and k141_152_114 and k141_152_115

154. L serine reversible transport via proton symport (SERt2r)
   H+ [extracellular space] + L-Serine [extracellular space] => H+ [cytosol] + L-Serine [cytosol]
   Genes: k141_19_12 or k141_201_24 or k141_256_80 or k141_60_31

155. SKMt2
   H+ [extracellular space] + Shikimate [extracellular space] => H+ [cytosol] + Shikimate [cytosol]
   Genes: k141_262_3

156. Siderophore Mediated Iron Acquisition: Staphyloferrin B transport via ABC (SMIA2abc)
   ATP [cytosol] + H2O [cytosol] + Iron bound extracellular staphyloferrin A [extracellular space] => ADP [cytosol] + Fe2+ [cytosol] + H+ [cytosol] + Phosphate [cytosol] + Staphyloferrin A [cytosol]
   Genes: k141_165_40 and k141_68_4 and k141_68_5 and k141_68_6

157. Siderophore Mediated Iron Acquisition: Staphyloferrin A export (SMIA1Eabc)
   ATP [cytosol] + H2O [cytosol] + Staphyloferrin A [cytosol] => ADP [cytosol] + H+ [cytosol] + Phosphate [cytosol] + Staphyloferrin A [extracellular space]
   Genes: k141_165_38 and k141_165_40 and k141_39_50

158. Sulfate transport in via proton symport (SO4t2)
   H+ [extracellular space] + Sulfate [extracellular space] => H+ [cytosol] + Sulfate [cytosol]
   Genes: k141_136_11

159. Spermidine transport via ABC system (SPMDabc), EC 3.6.3.31
   ATP [cytosol] + H2O [cytosol] + Spermidine [extracellular space] => ADP [cytosol] + H+ [cytosol] + Phosphate [cytosol] + Spermidine [cytosol]
   Genes: k141_200_18 or k141_200_20 or (k141_200_18 and k141_200_20 and k141_200_21) or (k141_119_110 and k141_200_18 and k141_200_19 and k141_200_20) or (k141_119_111 and k141_119_112 and k141_119_113 and k141_200_21) or (k141_119_112 and k141_200_18 and k141_200_20 and k141_200_21)

160. Sucrose ABC transporter (periplasm) (SUCRabcpp_syn)
   ATP [cytosol] + H2O [cytosol] + Sucrose [periplasm] => ADP [cytosol] + H+ [cytosol] + Phosphate [cytosol] + Sucrose [cytosol]
   Genes: k141_224_9 and k141_249_64

161. Sucrose transport via PEP:Pyr PTS (SUCpts)
   Phosphoenolpyruvate [cytosol] + Sucrose [extracellular space] => Pyruvate [cytosol] + Sucrose 6-phosphate [cytosol]
   Genes: k141_205_11 or k141_253_36 or (k141_205_11 and k141_253_36) or (k141_253_24 and k141_253_36)

162. Sulfoacetate transport via ABC system (SULAabc)
   ATP [cytosol] + H2O [cytosol] + Sulfoacetate [extracellular space] => ADP [cytosol] + H+ [cytosol] + Phosphate [cytosol] + Sulfoacetate [cytosol]
   Genes: k141_12_26 and k141_226_21

163. Sulfate transport via ABC system (SULabc), EC 3.6.3.25
   ATP [cytosol] + H2O [cytosol] + Sulfate [extracellular space] => ADP [cytosol] + H+ [cytosol] + Phosphate [cytosol] + Sulfate [cytosol]
   Genes: k141_253_31 or (k141_119_15 and k141_119_16) or (k141_119_15 and k141_267_45) or (k141_119_16 and k141_253_30) or (k141_253_30 and k141_267_45) or (k141_253_29 and k141_253_30 and k141_253_31 and k141_5_19)

164. Sulfur diffusion (St)
   Sulfur [extracellular space] <=> Sulfur [cytosol]
   Genes: none (spontaneous)

165. Taurine transport via ABC system (TAURabc), EC 3.6.3.36
   ATP [cytosol] + H2O [cytosol] + Taurine [extracellular space] => ADP [cytosol] + H+ [cytosol] + Phosphate [cytosol] + Taurine [cytosol]
   Genes: k141_226_20 or k141_226_21 or k141_226_22 or (k141_12_26 and k141_226_21) or (k141_12_25 and k141_12_26 and k141_12_28)

166. Thymidine transport in via proton symport (THMDt2)
   H+ [extracellular space] + Thymidine [extracellular space] => H+ [cytosol] + Thymidine [cytosol]
   Genes: k141_117_18 or k141_185_26 or k141_201_29

167. Thiamine transport via ABC system (THMabc)
   ATP [cytosol] + H2O [cytosol] + Thiamin [extracellular space] => ADP [cytosol] + H+ [cytosol] + Phosphate [cytosol] + Thiamin [cytosol]
   Genes: k141_119_71

168. L threonine reversible transport via proton symport (THRt2r)
   H+ [extracellular space] + L-Threonine [extracellular space] => H+ [cytosol] + L-Threonine [cytosol]
   Genes: k141_19_12

169. Trehalose  transport via ABC system (TREabc)
   ATP [cytosol] + H2O [cytosol] + Trehalose [extracellular space] => ADP [cytosol] + H+ [cytosol] + Phosphate [cytosol] + Trehalose [cytosol]
   Genes: (k141_224_10 and k141_224_8) or (k141_224_8 and k141_249_64)

170. Trehalose transport via PEP:Pyr PTS (TREpts), EC 2.7.1.69
   Phosphoenolpyruvate [cytosol] + Trehalose [extracellular space] => Pyruvate [cytosol] + Alpha,alpha'-Trehalose 6-phosphate [cytosol]
   Genes: (k141_200_43 and k141_214_75) or (k141_205_11 and k141_253_36) or (k141_253_36 and k141_54_54)

171. L tryptophan reversible transport via proton symport (TRPt2r)
   H+ [extracellular space] + L-Tryptophan [extracellular space] => H+ [cytosol] + L-Tryptophan [cytosol]
   Genes: k141_19_12 or k141_267_2

172. Thiosulfate permease (TSULP)
   H+ [extracellular space] + Thiosulfate [extracellular space] => H+ [cytosol] + Thiosulfate [cytosol]
   Genes: k141_148_78

173. Thiosulfate transport via ABC system (TSULabc), EC 3.6.3.25
   ATP [cytosol] + H2O [cytosol] + Thiosulfate [extracellular space] => ADP [cytosol] + H+ [cytosol] + Phosphate [cytosol] + Thiosulfate [cytosol]
   Genes: (k141_119_15 and k141_119_16) or (k141_119_15 and k141_267_45) or (k141_119_16 and k141_253_30) or (k141_253_30 and k141_267_45) or (k141_253_29 and k141_253_30 and k141_253_31 and k141_5_19)

174. Tetradecanoate transport via proton symport (TTDCAt2pp)
   H+ [periplasm] + Tetradecanoate (n-C14:0) [periplasm] => H+ [cytosol] + Tetradecanoate (n-C14:0) [cytosol]
   Genes: k141_134_13

175. Tetracyline/H+ Antiport (TTRCYCtm)
   H+ [extracellular space] + Tetracycline [cytosol] => H+ [cytosol] + Tetracycline [extracellular space]
   Genes: k141_200_92

176. L tyrosine reversible transport via proton symport (TYRt2r)
   H+ [extracellular space] + L-Tyrosine [extracellular space] => H+ [cytosol] + L-Tyrosine [cytosol]
   Genes: k141_19_12 or k141_267_2

177. Urate permease (URATEt_1)
   H+ [extracellular space] + Urate [extracellular space] => H+ [cytosol] + Urate [cytosol]
   Genes: k141_259_11

178. Uracil transport in via proton symport (URAt2)
   H+ [extracellular space] + Uracil [extracellular space] => H+ [cytosol] + Uracil [cytosol]
   Genes: k141_118_40 or k141_200_128 or k141_234_4 or k141_259_11

179. L-valine transport via ABC system (VALabc)
   ATP [cytosol] + H2O [cytosol] + L-Valine [extracellular space] => ADP [cytosol] + H+ [cytosol] + Phosphate [cytosol] + L-Valine [cytosol]
   Genes: k141_119_60 or k141_200_176 or k141_252_14 or k141_252_15 or (k141_152_113 and k141_152_114 and k141_152_115 and k141_152_116)

180. L valine reversible transport via proton symport (VALt2r)
   H+ [extracellular space] + L-Valine [extracellular space] => H+ [cytosol] + L-Valine [cytosol]
   Genes: k141_241_15

181. Xanthine transport in via proton symport (XANt2)
   H+ [extracellular space] + Xanthine [extracellular space] => H+ [cytosol] + Xanthine [cytosol]
   Genes: k141_118_40 or k141_200_128 or k141_259_11 or k141_57_38

182. Xylotriose ABC transport (XYL3abc)
   ATP [cytosol] + H2O [cytosol] + Xylotriose [extracellular space] => ADP [cytosol] + H+ [cytosol] + Phosphate [cytosol] + Xylotriose [cytosol]
   Genes: k141_249_44

183. Oligo-xylan ABC transport (XYLANabc)
   ATP [cytosol] + H2O [cytosol] + Xylan (4 backbone units, 1 glcur side chain) [extracellular space] => ADP [cytosol] + H+ [cytosol] + Phosphate [cytosol] + Xylan (4 backbone units, 1 glcur side chain) [cytosol]
   Genes: k141_249_44 or (k141_185_11 and k141_211_12 and k141_211_7 and k141_79_7 and k141_79_8)

184. Xylobiose ABC transport (XYLBabc)
   ATP [cytosol] + H2O [cytosol] + Xylobiose [extracellular space] => ADP [cytosol] + H+ [cytosol] + Phosphate [cytosol] + Xylobiose [cytosol]
   Genes: k141_249_44

185. D-xylose transport via ABC system (XYLabc)
   ATP [cytosol] + H2O [cytosol] + D-Xylose [extracellular space] => ADP [cytosol] + H+ [cytosol] + Phosphate [cytosol] + D-Xylose [cytosol]
   Genes: k141_249_44 or (k141_128_16 and k141_53_3) or (k141_185_11 and k141_211_12 and k141_211_7 and k141_79_7 and k141_79_8)

186. D-xylose transport in via proton symport (XYLt2)
   H+ [extracellular space] + D-Xylose [extracellular space] => H+ [cytosol] + D-Xylose [cytosol]
   Genes: k141_11_30 or k141_256_32

187. Facilitated diffusion (r0963)
   Folate [extracellular space] => Folate [cytosol]
   Genes: k141_210_9

188. Acetoin transport via ABC system (ACTNabc)
   R Acetoin [extracellular space] + ATP [cytosol] + H2O [cytosol] => R Acetoin [cytosol] + ADP [cytosol] + H+ [cytosol] + Phosphate [cytosol]
   Genes: k141_200_27 or (k141_119_46 and k141_243_22)

189. Acetoin efflux  via ABC system (ACTNabc1)
   R Acetoin [cytosol] + ATP [cytosol] + H2O [cytosol] => R Acetoin [extracellular space] + ADP [cytosol] + H+ [cytosol] + Phosphate [cytosol]
   Genes: k141_119_46 and k141_243_22

190. Arginineornithine antiporter (ARGORNt3)
   L-Arginine [extracellular space] + L Ornithine [cytosol] <=> L-Arginine [cytosol] + L Ornithine [extracellular space]
   Genes: k141_114_7

191. Ornithine transport in via proton symport (ORNt2)
   H+ [extracellular space] + L Ornithine [extracellular space] => H+ [cytosol] + L Ornithine [cytosol]
   Genes: k141_114_7

192. Cadminum transport out via antiport (CD2t4)
   Cadmium [cytosol] + H+ [extracellular space] + Potassium [extracellular space] => Cadmium [extracellular space] + H+ [cytosol] + Potassium [cytosol]
   Genes: k141_119_3

193. Potassium transport via uniport (facilitated diffusion) (Kt1)
   Potassium [extracellular space] <=> Potassium [cytosol]
   Genes: k141_79_3

194. NAKtr
   Potassium [cytosol] + Sodium [extracellular space] => Potassium [extracellular space] + Sodium [cytosol]
   Genes: k141_227_2

195. Potassium ABC transporter (Kabc), EC 3.6.3.10, 3.6.3.12
   ATP [cytosol] + H2O [cytosol] + Potassium [extracellular space] => ADP [cytosol] + H+ [cytosol] + Potassium [cytosol] + Phosphate [cytosol]
   Genes: k141_236_49 or k141_236_50 or (k141_236_49 and k141_236_50) or (k141_236_48 and k141_236_49 and k141_236_50)

196. Ammonium transport out via K+ antiport (NH4t4)
   Potassium [cytosol] + Ammonium [extracellular space] => Potassium [extracellular space] + Ammonium [cytosol]
   Genes: k141_227_28

197. Zinc transport out via antiport (ZN2t4)
   H+ [extracellular space] + Potassium [extracellular space] + Zinc [cytosol] => H+ [cytosol] + Potassium [cytosol] + Zinc [extracellular space]
   Genes: k141_119_3

198. Zinc transport via ABC system (ZNabc), EC 3.6.3.5
   ATP [cytosol] + H2O [cytosol] + Zinc [extracellular space] => ADP [cytosol] + H+ [cytosol] + Phosphate [cytosol] + Zinc [cytosol]
   Genes: k141_152_128 or k141_230_4 or (k141_230_6 and k141_252_67) or (k141_252_66 and k141_252_67) or (k141_252_67 and k141_56_74) or (k141_230_6 and k141_252_67 and k141_252_68) or (k141_100_4 and k141_152_136 and k141_152_137 and k141_152_138 and k141_152_139)

199. Choline transport via ABC system (CHLabc)
   ATP [cytosol] + Choline [extracellular space] + H2O [cytosol] => ADP [cytosol] + Choline [cytosol] + H+ [cytosol] + Phosphate [cytosol]
   Genes: k141_170_10 or (k141_170_10 and k141_170_11) or (k141_170_10 and k141_170_8 and k141_54_22)

200. T00114b (CHLabc_rev)
   ATP [cytosol] + Choline [cytosol] + H2O [cytosol] => ADP [cytosol] + Choline [extracellular space] + H+ [cytosol] + Phosphate [cytosol]
   Genes: k141_170_10

201. Cobalt (Co+2) transport via diffusion (extracellular to cytoplasm) (COBALTt5)
   Co2+ [cytosol] <=> Co2+ [extracellular space]
   Genes: k141_5_16 or k141_60_50

202. Cobalt transport via ABC system (COabc)
   ATP [cytosol] + Co2+ [extracellular space] + H2O [cytosol] => ADP [cytosol] + Co2+ [cytosol] + H+ [cytosol] + Phosphate [cytosol]
   Genes: k141_119_71 or k141_99_21 or (k141_210_9 and k141_247_10) or (k141_100_4 and k141_152_136 and k141_152_137 and k141_152_138 and k141_152_139)

203. Copper transport via ABC system (Cuabc), EC 3.6.3.4
   ATP [cytosol] + Copper [extracellular space] + H2O [cytosol] => ADP [cytosol] + Copper [cytosol] + H+ [cytosol] + Phosphate [cytosol]
   Genes: k141_234_33

204. Copper export via ATPase (Cut1), EC 3.6.3.4
   ATP [cytosol] + Copper [cytosol] + H2O [cytosol] => ADP [cytosol] + Copper [extracellular space] + H+ [cytosol] + Phosphate [cytosol]
   Genes: k141_234_33

205. LACLt2
   L-Lactate [extracellular space] <=> L-Lactate [cytosol]
   Genes: k141_259_60

206. L LACt3 (L_LACt3)
   H+ [extracellular space] + L-Lactate [cytosol] => H+ [cytosol] + L-Lactate [extracellular space]
   Genes: k141_104_19

207. Malate HNa lactate antiporter (MALt10)
   2 H+ [extracellular space] + L-Lactate [cytosol] + L-Malate [extracellular space] + Sodium [cytosol] => 2 H+ [cytosol] + L-Lactate [extracellular space] + L-Malate [cytosol] + Sodium [extracellular space]
   Genes: k141_99_118

208. Magnesium transport via ABC system (MG2abc), EC 3.6.3.2
   ATP [cytosol] + H2O [cytosol] + Magnesium [extracellular space] => ADP [cytosol] + H+ [cytosol] + Magnesium [cytosol] + Phosphate [cytosol]
   Genes: k141_205_9

209. Magnesium transport in/out via permease (no H+) (MGt5)
   Magnesium [cytosol] <=> Magnesium [extracellular space]
   Genes: k141_121_12 or k141_5_16 or k141_60_50

210. Manganese transport via ABC system (MNabc), EC 3.6.3.35
   ATP [cytosol] + H2O [cytosol] + Manganese [extracellular space] => ADP [cytosol] + H+ [cytosol] + Manganese [cytosol] + Phosphate [cytosol]
   Genes: k141_230_4 or k141_61_14 or (k141_230_4 and k141_230_5) or (k141_119_11 and k141_230_3 and k141_230_6) or (k141_230_3 and k141_230_5 and k141_252_67)

211. T0034b (MNabc_rev), EC 3.6.3.35
   ATP [cytosol] + H2O [cytosol] + Manganese [cytosol] => ADP [cytosol] + H+ [cytosol] + Manganese [extracellular space] + Phosphate [cytosol]
   Genes: k141_252_66

212. Manganese transport in via proton symport (MNt2)
   H+ [extracellular space] + Manganese [extracellular space] => H+ [cytosol] + Manganese [cytosol]
   Genes: k141_117_16

213. Mn2t
   2 H+ [extracellular space] + Manganese [cytosol] => 2 H+ [cytosol] + Manganese [extracellular space]
   Genes: k141_117_16

214. Molybdate transport via ABC system (MOBDabc), EC 3.6.3.29
   ATP [cytosol] + H2O [cytosol] + Molybdate [extracellular space] => ADP [cytosol] + H+ [cytosol] + Molybdate [cytosol] + Phosphate [cytosol]
   Genes: k141_119_15 or k141_119_16 or (k141_119_14 and k141_119_15) or (k141_119_15 and k141_119_16) or (k141_119_15 and k141_267_45) or (k141_119_15 and k141_48_18) or (k141_119_16 and k141_253_30) or (k141_253_30 and k141_267_45) or (k141_119_14 and k141_119_15 and k141_119_16)

215. T06232b (MOBDabc_rev), EC 3.6.3.29
   ATP [cytosol] + H2O [cytosol] + Molybdate [cytosol] => ADP [cytosol] + H+ [cytosol] + Molybdate [extracellular space] + Phosphate [cytosol]
   Genes: k141_119_15 and k141_48_18

216. Nickel transport via ABC system (NIabc), EC 3.6.3.24
   ATP [cytosol] + H2O [cytosol] + Nickel [extracellular space] => ADP [cytosol] + H+ [cytosol] + Nickel [cytosol] + Phosphate [cytosol]
   Genes: k141_86_15 or (k141_152_138 and k141_185_11 and k141_249_45) or (k141_119_85 and k141_152_136 and k141_152_138 and k141_152_139) or (k141_100_4 and k141_152_136 and k141_152_137 and k141_152_138 and k141_152_139)

217. Nickel transport in/out via permease(noH+) (NIt5)
   Nickel [cytosol] <=> Nickel [extracellular space]
   Genes: k141_60_50

218. Nitrite transport in via proton symport, reversible (NO2t2r)
   H+ [extracellular space] + Nitrite [extracellular space] => H+ [cytosol] + Nitrite [cytosol]
   Genes: k141_118_35 or k141_152_30 or k141_59_12

219. Nitrite transport out via proton antiport (NO2t3)
   H+ [extracellular space] + Nitrite [cytosol] => H+ [cytosol] + Nitrite [extracellular space]
   Genes: k141_152_30

220. D-ribose transport via ABC system (RIBabc), EC 3.6.3.17
   ATP [cytosol] + H2O [cytosol] + D-Ribose [extracellular space] => ADP [cytosol] + H+ [cytosol] + Phosphate [cytosol] + D-Ribose [cytosol]
   Genes: k141_152_109 or (k141_224_8 and k141_249_64) or (k141_53_3 and k141_53_4) or (k141_104_4 and k141_128_16 and k141_211_36) or (k141_152_108 and k141_152_110 and k141_224_8) or (k141_53_3 and k141_53_4 and k141_53_5) or (k141_53_2 and k141_53_3 and k141_53_4 and k141_53_5)

221. D ribose transport out via ABC system (RIBabc1)
   ATP [cytosol] + H2O [cytosol] + D-Ribose [cytosol] => ADP [cytosol] + H+ [cytosol] + Phosphate [cytosol] + D-Ribose [extracellular space]
   Genes: k141_53_2 and k141_53_3 and k141_53_4 and k141_53_5